One subsystem of AGORA2 Campylobacter coli 1098, a genome-scale metabolic model of Campylobacter coli 1098, version 2.01: 5 reactions and 5 genes.

1. 1-Phosphatidyl-1D-Myo-Inositol-3, 4-Bisphosphate 4-Phosphohydrolase, EC 3.1.3.66
   Water + 1-phosphatidyl-1D-myo-inositol 3,4-bisphosphate(5-) -> 1-phosphatidyl-1D-myo-inositol 3-phosphate(3-) + hydrogenphosphate  (cytosol)
   Genes: CCO23_RS01885
   Rhea 17196; KEGG R07299

2. Inositol-1, 4, 5-Trisphosphate 3-Kinase
   ATP + 1D-myo-inositol 1,4,5-trisphosphate(6-) -> ADP + proton + 1D-myo-inositol 1,3,4,5-tetrakisphosphate(8-)  (cytosol)
   Genes: FOC43_RS03620 [WP_002776725.1] or CCO23_RS00700
   MetaNetX MNXR101564

3. Inositol-3, 4-Bisphosphate 4-Phosphatase, EC 3.1.3.66
   Water + 1D-myo-Inositol 3,4-bisphosphate -> 1D-myo-inositol 3-phosphate(2-) + hydrogenphosphate  (cytosol)
   Genes: CCO23_RS01885
   MetaNetX MNXR100776

4. myo-Inositol-hexakisphosphate 6-phosphohydrolase
   Water + myo-inositol hexakisphosphate(12-) <-> myo-inositol 1,3,4,5,6-pentakisphosphate(10-) + hydrogenphosphate  (cytosol)
   Genes: CCO23_RS03370

5. ATP:1-phosphatidyl-1D-myo-inositol-4-phosphate 5-phosphotransferase
   ATP + 1-phosphatidyl-1D-myo-inositol 4-phosphate(3-) <-> ADP + proton + phosphatidylinositol 4,5-bisphosphate  (cytosol)
   Genes: FOC43_RS05530 [WP_002778323.1]

Subsystem: Inositol phosphate metabolism